AGORA2 Cutibacterium acnes J165: Squalene and cholesterol synthesis
Organism: Cutibacterium acnes J165
4 reactions and 6 genes.

1. Diphosphomevalonate Decarboxylase, Cytosol
   (R)-5-Diphosphomevalonate + ATP => ADP + CO2 + Isopentenyl diphosphate + phosphate  (cytosol)
   Genes: WP_002518714.1

2. Isopentenyl-Diphosphate D-Isomerase, EC 5.3.3.2
   Isopentenyl diphosphate <=> Dimethylallyl diphosphate  (cytosol)
   Genes: HMPREF9207_RS04625 or WP_002516279.1

3. (2E,6E)-farnesyl-diphosphate diphosphate-lyase(alpha-farnesene-forming)
   Farnesyl diphosphate <=> alpha-Farnesene + Diphosphate  (cytosol)
   Genes: WP_002516763.1 or HMPREF9207_RS02260

4. Mevalonate Kinase (ATP) Cytosol
   ATP + (R)-mevalonate => (R)-5-phosphonatomevalonate(3-) + ADP + H+  (cytosol)
   Genes: HMPREF9207_RS12800

Genes: WP_002518714.1, WP_002516763.1, HMPREF9207_RS02260, HMPREF9207_RS04625, WP_002516279.1, HMPREF9207_RS12800